Pathway: Ascorbate and aldarate metabolism - Rhizobium sp. N1341
KEGG pathway rhn00053
Organism: Rhizobium sp. N1341 (Prokaryotes > Bacteria > Alphaproteobacteria > Rhizobium)
Projected from a reference pathway through KEGG orthologs, so not all of it need apply to this organism.
Class: Metabolism > Carbohydrate metabolism

UDP-GlcA/GalA biosynthesis, UDP-Glc => UDP-GlcA => UDP-GalA (module M00999, complete in this genome):
1) UDP-glucose => UDP-glucuronate. UDP-glucose + H2O + 2 NAD+ <=> UDP-glucuronate + 2 NADH + 2 H+ (R00286, EC 1.1.1.22). Catalysed by UDPglucose 6-dehydrogenase: rkpK (AMJ98_CH03440).
2) UDP-glucuronate <=> UDP-D-galacturonate (R01385, EC 5.1.3.6). Catalysed by UDP-glucuronate 4-epimerase: lpsL (AMJ98_CH03449).

Further reactions:
L-Gulonate <=> L-Gulono-1,4-lactone. L-Gulono-1,4-lactone + H2O <=> L-Gulonate (R02933, EC 3.1.1.17). Catalysed by gluconolactonase: AMJ98_CH03940, AMJ98_PB00197, AMJ98_PE00562.
L-Galactose => L-Galactono-1,4-lactone. L-Galactose + NAD+ <=> L-Galactono-1,4-lactone + NADH + H+ (R07675, EC 1.1.1.122). Catalysed by D-threo-aldose 1-dehydrogenase: AMJ98_CH00509, AMJ98_PE00495.
D-Glucuronolactone <=> D-Glucarate. D-Glucuronolactone + NAD+ + 2 H2O <=> D-Glucarate + NADH + H+ (R02957, EC 1.2.1.3). Catalysed by aldehyde dehydrogenase (NAD+): AMJ98_PE00437, AMJ98_PE00461.
5-Dehydro-4-deoxy-D-glucarate <=> 2,5-Dioxopentanoate. 5-Dehydro-4-deoxy-D-glucarate <=> 2,5-Dioxopentanoate + H2O + CO2 (R02279, EC 4.2.1.41). Catalysed by 5-dehydro-4-deoxyglucarate dehydratase: AMJ98_CH02107.
2,5-Dioxopentanoate <=> 2-Oxoglutarate. 2,5-Dioxopentanoate + NADP+ + H2O <=> 2-Oxoglutarate + NADPH + H+ (R00264, EC 1.2.1.3). Catalysed by aldehyde dehydrogenase (NAD+): AMJ98_PE00437, AMJ98_PE00461.
D-Galacturonate => D-Galactaro-1,5-lactone. D-Galacturonate + NAD+ <=> D-Galactaro-1,5-lactone + NADH + H+ (R10841, EC 1.1.1.203). Catalysed by uronate dehydrogenase: AMJ98_PE00322, AMJ98_PE00588.
L-Arabinonate <=> 2-Dehydro-3-deoxy-L-arabinonate. L-Arabinonate <=> 2-Dehydro-3-deoxy-L-arabinonate + H2O (R02522, EC 4.2.1.25). Catalysed by L-arabonate dehydrase: AMJ98_CH03316.

Modules complete in this genome:
UDP-GlcA/GalA biosynthesis, UDP-Glc => UDP-GlcA => UDP-GalA (M00999)
